One subsystem of SRR9220187.asm1 (Gibbons-Lab/2021_microbiome_course_data), a genome-scale metabolic model of an organism or community that the file does not name: 7 reactions and 4 genes.
The model file names no subsystems; reactions are grouped by the subsystem or pathway that their identifiers have in BiGG, VMH, KEGG or MetaCyc, so a group may be only a fragment of its pathway.

- CoA + R Mevalonate + 2 NADP+ <=> 2 H+ + Hydroxymethylglutaryl CoA + 2 NADPH in the cytosol. Hydroxymethylglutaryl CoA reductase (EC 1.1.1.34), encoded by k141_25_46. MetaNetX MNXR100659.
- ATP + R Mevalonate => R 5 Phosphomevalonate + ADP + H+ in the cytosol. Mevalonate kinase  atp (EC 2.7.1.36), encoded by k141_102_20 or k141_102_22. Rhea 17065, 17066; KEGG R02245; MetaNetX MNXR101495.
- R 5 Phosphomevalonate + ATP => R 5 Diphosphomevalonate + ADP in the cytosol. Phosphomevalonate kinase (EC 2.7.4.2), encoded by k141_102_20. Rhea 16341, 16342; KEGG R03245; MetaNetX MNXR103043.
- R 5 Diphosphomevalonate + ATP => ADP + CO2 + Isopentenyl diphosphate + Phosphate in the cytosol. Diphosphomevalonate decarboxylase (EC 4.1.1.33), encoded by k141_102_21. Rhea 23732, 23733; KEGG R01121; MetaNetX MNXR97776.
- CTP + R Mevalonate => R 5 Phosphomevalonate + CDP + H+ in the cytosol. Mevalonate kinase  ctp (EC 2.7.1.36), encoded by k141_102_22. MetaNetX MNXR101496.
- GTP + R Mevalonate => R 5 Phosphomevalonate + GDP + H+ in the cytosol. Mevalonate kinase  gtp (EC 2.7.1.36), encoded by k141_102_22. MetaNetX MNXR101497.
- R Mevalonate + UTP => R 5 Phosphomevalonate + H+ + UDP in the cytosol. Mevalonate kinase  utp (EC 2.7.1.36), encoded by k141_102_22. MetaNetX MNXR101498.

Genes: k141_102_21, k141_25_46, k141_102_20, k141_102_22

Subsystem: Sterol Biosynthesis